PWY-8427 in Brevundimonas naejangsanensis
Subsystem of Brevundimonas-naejangsanensis (paromita98/RECONSTRUCTION-OF-GENOME-SCALE-METABOLIC-MODEL), a genome-scale metabolic model of Brevundimonas naejangsanensis. It holds 25 reactions and 4 genes.

1. (3R)-3-Hydroxybutanoyl-[acyl-carrier-protein] hydro-lyase, EC 4.2.1.59, 4.2.1.58, 4.2.1.60, 4.2.1.61
   (R)-3-Hydroxybutanoyl-[acyl-carrier protein] => H2O + But-2-enoyl-[acyl-carrier protein]  (cytosol)
   Genes: NZ_CP032707_1_980989_981471

2. 3-hydroxyacyl-[acyl-carrier-protein] dehydratase (n-C4:0), EC 4.2.1.59, 4.2.1.58, 4.2.1.60, 4.2.1.61
   (R)-3-Hydroxyacyl-[acyl-carrier protein] <=> H2O + But-2-enoyl-[acyl-carrier protein]  (cytosol)
   Genes: NZ_CP032707_1_980989_981471

3. (3R)-3-Hydroxybutanoyl-[acyl-carrier-protein] hydro-lyase, EC 2.3.1.86
   D-3-Hydroxyhexanoyl-[acp] <=> H2O + (2E)-Hexenoyl-[acp]  (cytosol)
   Genes: NZ_CP032707_1_187914_189416 or NZ_CP032707_1_2546047_2547633 or NZ_CP032707_1_980989_981471

4. (3R)-3-Hydroxypalmitoyl-[acyl-carrier-protein] hydro-lyase, EC 2.3.1.86
   R-3-hydroxypalmitoyl-acyl-carrierprotein- <=> H2O + (2E)-Hexadecenoyl-[acp]  (cytosol)
   Genes: NZ_CP032707_1_187914_189416 or NZ_CP032707_1_2546047_2547633 or NZ_CP032707_1_980989_981471

5. (3R)-3-Hydroxybutanoyl-[acyl-carrier-protein] hydro-lyase, EC 2.3.1.86
   (R)-3-Hydroxyoctanoyl-[acyl-carrier protein] => H2O + (2E)-Octenoyl-[acp]  (cytosol)
   Genes: NZ_CP032707_1_187914_189416 or NZ_CP032707_1_2546047_2547633 or NZ_CP032707_1_980989_981471

6. (3R)-3-Hydroxypalmitoyl-[acyl-carrier-protein] hydro-lyase, EC 2.3.1.86
   HMA <=> H2O + (2E)-Tetradecenoyl-[acp]  (cytosol)
   Genes: NZ_CP032707_1_187914_189416 or NZ_CP032707_1_2546047_2547633 or NZ_CP032707_1_980989_981471

7. (3R)-3-Hydroxypalmitoyl-[acyl-carrier-protein]:NADP+ oxidoreductase, EC 2.3.1.86
   NADP + R-3-hydroxypalmitoyl-acyl-carrierprotein- <=> H+ + NADPH + 3-oxohexadecanoyl-acp  (cytosol)
   Genes: NZ_CP032707_1_187914_189416 or NZ_CP032707_1_2546047_2547633 or NZ_CP032707_1_33795_33058

8. (3R)-3-Hydroxyhexanoyl-[acyl-carrier-protein]:NADP+ oxidoreductase, EC 2.3.1.86
   NADP + D-3-Hydroxyhexanoyl-[acp] <=> H+ + NADPH + 3-Oxohexanoyl-[acp]  (cytosol)
   Genes: NZ_CP032707_1_187914_189416 or NZ_CP032707_1_2546047_2547633 or NZ_CP032707_1_33795_33058

9. (3R)-3-Hydroxydecanoyl-[acyl-carrier-protein]:NADP+ oxidoreductase, EC 2.3.1.86
   H+ + NADPH + 3-oxodecanoyl-acp => NADP + (R)-3-Hydroxydecanoyl-[acyl-carrier protein]  (cytosol)
   Genes: NZ_CP032707_1_187914_189416 or NZ_CP032707_1_2546047_2547633 or NZ_CP032707_1_33795_33058

10. (3R)-3-Hydroxybutanoyl-[acyl-carrier-protein] hydro-lyase, EC 2.3.1.86
   (R)-3-Hydroxydecanoyl-[acyl-carrier protein] <=> H2O + (2E)-Decenoyl-[acp]  (cytosol)
   Genes: NZ_CP032707_1_187914_189416 or NZ_CP032707_1_2546047_2547633 or NZ_CP032707_1_980989_981471

11. (3R)-3-Hydroxybutanoyl-[acyl-carrier protein]:NADP+ oxidoreductase, EC 2.3.1.86
   NADP + (R)-3-Hydroxybutanoyl-[acyl-carrier protein] <=> H+ + NADPH + Acetoacetyl-ACP  (cytosol)
   Genes: NZ_CP032707_1_187914_189416 or NZ_CP032707_1_2546047_2547633 or NZ_CP032707_1_33795_33058

12. (3R)-3-Hydroxydodecanoyl-[acyl-carrier-protein]:NADP+ oxidoreductase, EC 2.3.1.86
   NADP + D-3-Hydroxydodecanoyl-[acp] <=> H+ + NADPH + 3-oxododecanoyl-acp  (cytosol)
   Genes: NZ_CP032707_1_187914_189416 or NZ_CP032707_1_2546047_2547633 or NZ_CP032707_1_33795_33058

13. (3R)-3-Hydroxyoctanoyl-[acyl-carrier-protein]:NADP+ oxidoreductase, EC 2.3.1.86
   NADP + (R)-3-Hydroxyoctanoyl-[acyl-carrier protein] <=> H+ + NADPH + 3-oxooctanoyl-acp  (cytosol)
   Genes: NZ_CP032707_1_187914_189416 or NZ_CP032707_1_2546047_2547633 or NZ_CP032707_1_33795_33058

14. (3R)-3-Hydroxytetradecanoyl-[acyl-carrier-protein]:NADP+ oxidoreductase, EC 2.3.1.86
   NADP + HMA <=> H+ + NADPH + 3-oxotetradecanoyl-acp  (cytosol)
   Genes: NZ_CP032707_1_187914_189416 or NZ_CP032707_1_2546047_2547633 or NZ_CP032707_1_33795_33058

15. (3R)-3-Hydroxypalmitoyl-[acyl-carrier protein] hydro-lyase, EC 4.2.1.59, 4.2.1.58, 4.2.1.60, 4.2.1.61
   R-3-hydroxypalmitoyl-acyl-carrierprotein- <=> H2O + 2-Hexadecenoyl-[acyl-carrier protein]  (cytosol)
   Genes: NZ_CP032707_1_980989_981471

16. 3-oxoacyl-[acyl-carrier-protein] reductase (n-C12:1), EC 1.1.1.100
   H+ + NADPH + 3-oxo-cis-dodec-5-enoyl-[acyl-carrier protein] <=> NADP + (R)-3-hydroxy-cis-dodec-5-enoyl-[acyl-carrier protein]  (cytosol)
   Genes: NZ_CP032707_1_33795_33058

17. 3-hydroxyacyl-[acyl-carrier-protein] dehydratase (n-C12:1), EC 4.2.1.59, 4.2.1.58, 4.2.1.60, 4.2.1.61
   (R)-3-hydroxy-cis-dodec-5-enoyl-[acyl-carrier protein] => H2O + trans-3-cis-5-dodecenoyl-[acyl-carrier protein]  (cytosol)
   Genes: NZ_CP032707_1_980989_981471

18. 3-oxoacyl-[acyl-carrier-protein] reductase (n-C14:1), EC 1.1.1.100
   H+ + NADPH + 3-oxo-cis-myristol-7-eoyl-[acyl-carrier protein] <=> NADP + (R)-3-hydroxy-cis-myristol-7-eoyl-[acyl-carrier protein]  (cytosol)
   Genes: NZ_CP032707_1_33795_33058

19. 3-hydroxyacyl-[acyl-carrier-protein] dehydratase (n-C14:1), EC 4.2.1.59, 4.2.1.58, 4.2.1.60, 4.2.1.61
   (R)-3-hydroxy-cis-myristol-7-eoyl-[acyl-carrier protein] => H2O + trans-3-cis-7-myristoleoyl-[acyl-carrier protein]  (cytosol)
   Genes: NZ_CP032707_1_980989_981471

20. 3-oxoacyl-[acyl-carrier-protein] reductase (n-C16:1), EC 1.1.1.100
   H+ + NADPH + 3-oxo-cis-palm-9-eoyl-[acyl-carrier protein] <=> NADP + (R)-3-hydroxy-cis-palm-9-eoyl-[acyl-carrier protein]  (cytosol)
   Genes: NZ_CP032707_1_33795_33058

21. 3-hydroxyacyl-[acyl-carrier-protein] dehydratase (n-C16:1), EC 4.2.1.59, 4.2.1.58, 4.2.1.60, 4.2.1.61
   (R)-3-hydroxy-cis-palm-9-eoyl-[acyl-carrier protein] => H2O + trans-3-cis-9-palmitoleoyl-[acyl-carrier protein]  (cytosol)
   Genes: NZ_CP032707_1_980989_981471

22. 3-oxoacyl-[acyl-carrier-protein] reductase (n-C18:0), EC 1.1.1.100
   H+ + NADPH + 3-Oxooctadecanoyl-[acyl-carrier protein] <=> NADP + R-3-Hydroxyoctadecanoyl-acyl-carrierprotein-  (cytosol)
   Genes: NZ_CP032707_1_33795_33058

23. 3-hydroxyacyl-[acyl-carrier-protein] dehydratase (n-C18:0), EC 4.2.1.59, 4.2.1.58, 4.2.1.60, 4.2.1.61
   R-3-Hydroxyoctadecanoyl-acyl-carrierprotein- => H2O + trans-octadec-2-enoyl-[acyl-carrier protein]  (cytosol)
   Genes: NZ_CP032707_1_980989_981471

24. 3-oxoacyl-[acyl-carrier-protein] reductase (n-C18:1), EC 1.1.1.100
   H+ + NADPH + 3-oxo-cis-vacc-11-enoyl-[acyl-carrier protein] <=> NADP + (R)-3-hydroxy-cis-vacc-11-enoyl-[acyl-carrier protein]  (cytosol)
   Genes: NZ_CP032707_1_33795_33058

25. 3-hydroxyacyl-[acyl-carrier-protein] dehydratase (n-C18:1), EC 4.2.1.59, 4.2.1.58, 4.2.1.60, 4.2.1.61
   (R)-3-hydroxy-cis-vacc-11-enoyl-[acyl-carrier protein] => H2O + trans-3-cis-11-vacceoyl-[acyl-carrier protein]  (cytosol)
   Genes: NZ_CP032707_1_980989_981471

Genes: NZ_CP032707_1_980989_981471, NZ_CP032707_1_187914_189416, NZ_CP032707_1_2546047_2547633, NZ_CP032707_1_33795_33058